ecModel_batch (SysBioChalmers/EnzymeConstrained_humanModels): Vitamin E metabolism (part 1 of 3)
Organism: Homo sapiens
319 reactions and 28 genes.

1. HMR_6447
   13-carboxy-gamma-tocotrienol + ATP + CoA + 2 H2O + NAD+ → 11-carboxy-gamma-tocotrienol + AMP + 2 H+ + NADH + PPi + propanoyl-CoA  (mitochondria)

2. (arm) (arm_HMR_6448)
   11-carboxy-gamma-tocotrienol + ATP + CoA + 2 H2O + NAD+ + O2 → pmet_HMR_6448  (mitochondria)
   Genes: ACAA1 or HSD17B10 or HADHA or ACOX3 or ACOT7 or ACOT8 or DECR1 or ACOT2 or ECHS1 or SLC27A1 or HSD17B4 or HADHB or HADH or SLC27A3 or AASDH or ACOX1 or ACSF2 or SLC27A4 or ACAA2 or ECI1 or ACSF3 or ACOT1 or ECI2 or AMACR or DECR2

3. (No1) (HMR_6448No1)
   1.8769e-05 prot_P09110 [extracellular] + pmet_HMR_6448 [mitochondria] → 9-carboxy-gamma-tocotrienol [mitochondria] + acetyl-CoA [mitochondria] + AMP [mitochondria] + 2 H+ [mitochondria] + H2O2 [mitochondria] + NADH [mitochondria] + PPi [mitochondria]
   Genes: ACAA1

4. (arm) (arm_HMR_6450)
   9-carboxy-gamma-tocotrienol + ATP + CoA + 2 H2O + NAD+ → pmet_HMR_6450  (mitochondria)
   Genes: ACAA1 or HSD17B10 or HADHA or ACOX3 or ACOT7 or ACOT8 or ACOT2 or ECHS1 or SLC27A1 or HSD17B4 or HADHB or HADH or SLC27A3 or AASDH or ACOX1 or ACSF2 or SLC27A4 or ACAA2 or ACSF3 or ACOT1 or AMACR

5. (No1) (HMR_6450No1)
   1.8769e-05 prot_P09110 [extracellular] + pmet_HMR_6450 [mitochondria] → 7-carboxy-gamma-tocotrienol [mitochondria] + AMP [mitochondria] + 2 H+ [mitochondria] + NADH [mitochondria] + PPi [mitochondria] + propanoyl-CoA [mitochondria]
   Genes: ACAA1

6. (arm) (arm_HMR_6451)
   7-carboxy-gamma-tocotrienol + ATP + CoA + 2 H2O + O2 → pmet_HMR_6451  (mitochondria)
   Genes: ACAA1 or HSD17B10 or HADHA or ACOX3 or ACOT7 or ACOT8 or DECR1 or ACOT2 or ECHS1 or SLC27A1 or HSD17B4 or HADHB or HADH or SLC27A3 or AASDH or ACOX1 or ACSF2 or SLC27A4 or ACAA2 or ECI1 or ACSF3 or ACOT1 or ECI2 or AMACR or DECR2

7. (No1) (HMR_6451No1)
   1.8769e-05 prot_P09110 [extracellular] + pmet_HMR_6451 [mitochondria] → 5-carboxy-gamma-chromanol [mitochondria] + acetyl-CoA [mitochondria] + AMP [mitochondria] + H+ [mitochondria] + H2O2 [mitochondria] + PPi [mitochondria]
   Genes: ACAA1

8. (arm) (arm_HMR_6453)
   5-carboxy-gamma-chromanol + ATP + CoA + 2 H2O + NAD+ + O2 → pmet_HMR_6453  (mitochondria)
   Genes: ACAA1 or HSD17B10 or HADHA or ACOX3 or ACOT7 or ACOT8 or ACOT2 or ECHS1 or SLC27A1 or HSD17B4 or HADHB or HADH or SLC27A3 or AASDH or ACOX1 or ACSF2 or SLC27A4 or ACAA2 or ACSF3 or ACOT1 or AMACR

9. (No1) (HMR_6453No1)
   1.8769e-05 prot_P09110 [extracellular] + pmet_HMR_6453 [mitochondria] → AMP [mitochondria] + gamma-carboxyethyl-hydroxychroman [mitochondria] + 2 H+ [mitochondria] + H2O2 [mitochondria] + NADH [mitochondria] + PPi [mitochondria] + propanoyl-CoA [mitochondria]
   Genes: ACAA1

10. (No2) (HMR_6453No2)
   1.5288e-07 prot_Q99714 [extracellular] + pmet_HMR_6453 [mitochondria] → AMP [mitochondria] + gamma-carboxyethyl-hydroxychroman [mitochondria] + 2 H+ [mitochondria] + H2O2 [mitochondria] + NADH [mitochondria] + PPi [mitochondria] + propanoyl-CoA [mitochondria]
   Genes: HSD17B10

11. (No3) (HMR_6453No3)
   2.3837e-06 prot_P40939 [extracellular] + pmet_HMR_6453 [mitochondria] → AMP [mitochondria] + gamma-carboxyethyl-hydroxychroman [mitochondria] + 2 H+ [mitochondria] + H2O2 [mitochondria] + NADH [mitochondria] + PPi [mitochondria] + propanoyl-CoA [mitochondria]
   Genes: HADHA

12. (No4) (HMR_6453No4)
   12.8601 prot_O15254 [extracellular] + pmet_HMR_6453 [mitochondria] → AMP [mitochondria] + gamma-carboxyethyl-hydroxychroman [mitochondria] + 2 H+ [mitochondria] + H2O2 [mitochondria] + NADH [mitochondria] + PPi [mitochondria] + propanoyl-CoA [mitochondria]
   Genes: ACOX3

13. (No5) (HMR_6453No5)
   8.4175e-07 prot_O00154 [extracellular] + pmet_HMR_6453 [mitochondria] → AMP [mitochondria] + gamma-carboxyethyl-hydroxychroman [mitochondria] + 2 H+ [mitochondria] + H2O2 [mitochondria] + NADH [mitochondria] + PPi [mitochondria] + propanoyl-CoA [mitochondria]
   Genes: ACOT7

14. (No6) (HMR_6453No6)
   1.5964e-07 prot_O14734 [extracellular] + pmet_HMR_6453 [mitochondria] → AMP [mitochondria] + gamma-carboxyethyl-hydroxychroman [mitochondria] + 2 H+ [mitochondria] + H2O2 [mitochondria] + NADH [mitochondria] + PPi [mitochondria] + propanoyl-CoA [mitochondria]
   Genes: ACOT8

15. (No7) (HMR_6453No7)
   8.4175e-07 prot_P49753 [extracellular] + pmet_HMR_6453 [mitochondria] → AMP [mitochondria] + gamma-carboxyethyl-hydroxychroman [mitochondria] + 2 H+ [mitochondria] + H2O2 [mitochondria] + NADH [mitochondria] + PPi [mitochondria] + propanoyl-CoA [mitochondria]
   Genes: ACOT2

16. (No8) (HMR_6453No8)
   4.9017e-08 prot_P30084 [extracellular] + pmet_HMR_6453 [mitochondria] → AMP [mitochondria] + gamma-carboxyethyl-hydroxychroman [mitochondria] + 2 H+ [mitochondria] + H2O2 [mitochondria] + NADH [mitochondria] + PPi [mitochondria] + propanoyl-CoA [mitochondria]
   Genes: ECHS1

17. (No9) (HMR_6453No9)
   4.6296e-05 prot_Q6PCB7 [extracellular] + pmet_HMR_6453 [mitochondria] → AMP [mitochondria] + gamma-carboxyethyl-hydroxychroman [mitochondria] + 2 H+ [mitochondria] + H2O2 [mitochondria] + NADH [mitochondria] + PPi [mitochondria] + propanoyl-CoA [mitochondria]
   Genes: SLC27A1

18. (No10) (HMR_6453No10)
   1.4172e-06 prot_P51659 [extracellular] + pmet_HMR_6453 [mitochondria] → AMP [mitochondria] + gamma-carboxyethyl-hydroxychroman [mitochondria] + 2 H+ [mitochondria] + H2O2 [mitochondria] + NADH [mitochondria] + PPi [mitochondria] + propanoyl-CoA [mitochondria]
   Genes: HSD17B4

19. (No11) (HMR_6453No11)
   1.8769e-05 prot_P55084 [extracellular] + pmet_HMR_6453 [mitochondria] → AMP [mitochondria] + gamma-carboxyethyl-hydroxychroman [mitochondria] + 2 H+ [mitochondria] + H2O2 [mitochondria] + NADH [mitochondria] + PPi [mitochondria] + propanoyl-CoA [mitochondria]
   Genes: HADHB

20. (No12) (HMR_6453No12)
   1.5288e-07 prot_Q16836 [extracellular] + pmet_HMR_6453 [mitochondria] → AMP [mitochondria] + gamma-carboxyethyl-hydroxychroman [mitochondria] + 2 H+ [mitochondria] + H2O2 [mitochondria] + NADH [mitochondria] + PPi [mitochondria] + propanoyl-CoA [mitochondria]
   Genes: HADH

21. (No13) (HMR_6453No13)
   4.6296e-05 prot_Q5K4L6 [extracellular] + pmet_HMR_6453 [mitochondria] → AMP [mitochondria] + gamma-carboxyethyl-hydroxychroman [mitochondria] + 2 H+ [mitochondria] + H2O2 [mitochondria] + NADH [mitochondria] + PPi [mitochondria] + propanoyl-CoA [mitochondria]
   Genes: SLC27A3

22. (No14) (HMR_6453No14)
   4.6296e-05 prot_Q4L235 [extracellular] + pmet_HMR_6453 [mitochondria] → AMP [mitochondria] + gamma-carboxyethyl-hydroxychroman [mitochondria] + 2 H+ [mitochondria] + H2O2 [mitochondria] + NADH [mitochondria] + PPi [mitochondria] + propanoyl-CoA [mitochondria]
   Genes: AASDH

23. (No15) (HMR_6453No15)
   12.8601 prot_Q15067 [extracellular] + pmet_HMR_6453 [mitochondria] → AMP [mitochondria] + gamma-carboxyethyl-hydroxychroman [mitochondria] + 2 H+ [mitochondria] + H2O2 [mitochondria] + NADH [mitochondria] + PPi [mitochondria] + propanoyl-CoA [mitochondria]
   Genes: ACOX1

24. (No16) (HMR_6453No16)
   4.6296e-05 prot_Q96CM8 [extracellular] + pmet_HMR_6453 [mitochondria] → AMP [mitochondria] + gamma-carboxyethyl-hydroxychroman [mitochondria] + 2 H+ [mitochondria] + H2O2 [mitochondria] + NADH [mitochondria] + PPi [mitochondria] + propanoyl-CoA [mitochondria]
   Genes: ACSF2

25. (No17) (HMR_6453No17)
   4.6296e-05 prot_Q6P1M0 [extracellular] + pmet_HMR_6453 [mitochondria] → AMP [mitochondria] + gamma-carboxyethyl-hydroxychroman [mitochondria] + 2 H+ [mitochondria] + H2O2 [mitochondria] + NADH [mitochondria] + PPi [mitochondria] + propanoyl-CoA [mitochondria]
   Genes: SLC27A4

26. (No18) (HMR_6453No18)
   1.8769e-05 prot_P42765 [extracellular] + pmet_HMR_6453 [mitochondria] → AMP [mitochondria] + gamma-carboxyethyl-hydroxychroman [mitochondria] + 2 H+ [mitochondria] + H2O2 [mitochondria] + NADH [mitochondria] + PPi [mitochondria] + propanoyl-CoA [mitochondria]
   Genes: ACAA2

27. (No19) (HMR_6453No19)
   4.6296e-05 prot_Q4G176 [extracellular] + pmet_HMR_6453 [mitochondria] → AMP [mitochondria] + gamma-carboxyethyl-hydroxychroman [mitochondria] + 2 H+ [mitochondria] + H2O2 [mitochondria] + NADH [mitochondria] + PPi [mitochondria] + propanoyl-CoA [mitochondria]
   Genes: ACSF3

28. (No20) (HMR_6453No20)
   8.4175e-07 prot_Q86TX2 [extracellular] + pmet_HMR_6453 [mitochondria] → AMP [mitochondria] + gamma-carboxyethyl-hydroxychroman [mitochondria] + 2 H+ [mitochondria] + H2O2 [mitochondria] + NADH [mitochondria] + PPi [mitochondria] + propanoyl-CoA [mitochondria]
   Genes: ACOT1

29. (No21) (HMR_6453No21)
   4.5612e-06 prot_Q9UHK6 [extracellular] + pmet_HMR_6453 [mitochondria] → AMP [mitochondria] + gamma-carboxyethyl-hydroxychroman [mitochondria] + 2 H+ [mitochondria] + H2O2 [mitochondria] + NADH [mitochondria] + PPi [mitochondria] + propanoyl-CoA [mitochondria]
   Genes: AMACR

30. (No2) (HMR_6451No2)
   1.5288e-07 prot_Q99714 [extracellular] + pmet_HMR_6451 [mitochondria] → 5-carboxy-gamma-chromanol [mitochondria] + acetyl-CoA [mitochondria] + AMP [mitochondria] + H+ [mitochondria] + H2O2 [mitochondria] + PPi [mitochondria]
   Genes: HSD17B10

31. (No3) (HMR_6451No3)
   2.3837e-06 prot_P40939 [extracellular] + pmet_HMR_6451 [mitochondria] → 5-carboxy-gamma-chromanol [mitochondria] + acetyl-CoA [mitochondria] + AMP [mitochondria] + H+ [mitochondria] + H2O2 [mitochondria] + PPi [mitochondria]
   Genes: HADHA

32. (No4) (HMR_6451No4)
   12.8601 prot_O15254 [extracellular] + pmet_HMR_6451 [mitochondria] → 5-carboxy-gamma-chromanol [mitochondria] + acetyl-CoA [mitochondria] + AMP [mitochondria] + H+ [mitochondria] + H2O2 [mitochondria] + PPi [mitochondria]
   Genes: ACOX3

33. (No5) (HMR_6451No5)
   8.4175e-07 prot_O00154 [extracellular] + pmet_HMR_6451 [mitochondria] → 5-carboxy-gamma-chromanol [mitochondria] + acetyl-CoA [mitochondria] + AMP [mitochondria] + H+ [mitochondria] + H2O2 [mitochondria] + PPi [mitochondria]
   Genes: ACOT7

34. (No6) (HMR_6451No6)
   1.5964e-07 prot_O14734 [extracellular] + pmet_HMR_6451 [mitochondria] → 5-carboxy-gamma-chromanol [mitochondria] + acetyl-CoA [mitochondria] + AMP [mitochondria] + H+ [mitochondria] + H2O2 [mitochondria] + PPi [mitochondria]
   Genes: ACOT8

35. (No7) (HMR_6451No7)
   6.4094e-05 prot_Q16698 [extracellular] + pmet_HMR_6451 [mitochondria] → 5-carboxy-gamma-chromanol [mitochondria] + acetyl-CoA [mitochondria] + AMP [mitochondria] + H+ [mitochondria] + H2O2 [mitochondria] + PPi [mitochondria]
   Genes: DECR1

36. (No8) (HMR_6451No8)
   8.4175e-07 prot_P49753 [extracellular] + pmet_HMR_6451 [mitochondria] → 5-carboxy-gamma-chromanol [mitochondria] + acetyl-CoA [mitochondria] + AMP [mitochondria] + H+ [mitochondria] + H2O2 [mitochondria] + PPi [mitochondria]
   Genes: ACOT2

37. (No9) (HMR_6451No9)
   4.9017e-08 prot_P30084 [extracellular] + pmet_HMR_6451 [mitochondria] → 5-carboxy-gamma-chromanol [mitochondria] + acetyl-CoA [mitochondria] + AMP [mitochondria] + H+ [mitochondria] + H2O2 [mitochondria] + PPi [mitochondria]
   Genes: ECHS1

38. (No10) (HMR_6451No10)
   4.6296e-05 prot_Q6PCB7 [extracellular] + pmet_HMR_6451 [mitochondria] → 5-carboxy-gamma-chromanol [mitochondria] + acetyl-CoA [mitochondria] + AMP [mitochondria] + H+ [mitochondria] + H2O2 [mitochondria] + PPi [mitochondria]
   Genes: SLC27A1

39. (No11) (HMR_6451No11)
   3.858e-09 prot_P51659 [extracellular] + pmet_HMR_6451 [mitochondria] → 5-carboxy-gamma-chromanol [mitochondria] + acetyl-CoA [mitochondria] + AMP [mitochondria] + H+ [mitochondria] + H2O2 [mitochondria] + PPi [mitochondria]
   Genes: HSD17B4

40. (No12) (HMR_6451No12)
   1.8769e-05 prot_P55084 [extracellular] + pmet_HMR_6451 [mitochondria] → 5-carboxy-gamma-chromanol [mitochondria] + acetyl-CoA [mitochondria] + AMP [mitochondria] + H+ [mitochondria] + H2O2 [mitochondria] + PPi [mitochondria]
   Genes: HADHB

41. (No13) (HMR_6451No13)
   1.5288e-07 prot_Q16836 [extracellular] + pmet_HMR_6451 [mitochondria] → 5-carboxy-gamma-chromanol [mitochondria] + acetyl-CoA [mitochondria] + AMP [mitochondria] + H+ [mitochondria] + H2O2 [mitochondria] + PPi [mitochondria]
   Genes: HADH

42. (No14) (HMR_6451No14)
   4.6296e-05 prot_Q5K4L6 [extracellular] + pmet_HMR_6451 [mitochondria] → 5-carboxy-gamma-chromanol [mitochondria] + acetyl-CoA [mitochondria] + AMP [mitochondria] + H+ [mitochondria] + H2O2 [mitochondria] + PPi [mitochondria]
   Genes: SLC27A3

43. (No15) (HMR_6451No15)
   4.6296e-05 prot_Q4L235 [extracellular] + pmet_HMR_6451 [mitochondria] → 5-carboxy-gamma-chromanol [mitochondria] + acetyl-CoA [mitochondria] + AMP [mitochondria] + H+ [mitochondria] + H2O2 [mitochondria] + PPi [mitochondria]
   Genes: AASDH

44. (No16) (HMR_6451No16)
   12.8601 prot_Q15067 [extracellular] + pmet_HMR_6451 [mitochondria] → 5-carboxy-gamma-chromanol [mitochondria] + acetyl-CoA [mitochondria] + AMP [mitochondria] + H+ [mitochondria] + H2O2 [mitochondria] + PPi [mitochondria]
   Genes: ACOX1

45. (No17) (HMR_6451No17)
   4.6296e-05 prot_Q96CM8 [extracellular] + pmet_HMR_6451 [mitochondria] → 5-carboxy-gamma-chromanol [mitochondria] + acetyl-CoA [mitochondria] + AMP [mitochondria] + H+ [mitochondria] + H2O2 [mitochondria] + PPi [mitochondria]
   Genes: ACSF2

46. (No18) (HMR_6451No18)
   4.6296e-05 prot_Q6P1M0 [extracellular] + pmet_HMR_6451 [mitochondria] → 5-carboxy-gamma-chromanol [mitochondria] + acetyl-CoA [mitochondria] + AMP [mitochondria] + H+ [mitochondria] + H2O2 [mitochondria] + PPi [mitochondria]
   Genes: SLC27A4

47. (No19) (HMR_6451No19)
   1.8769e-05 prot_P42765 [extracellular] + pmet_HMR_6451 [mitochondria] → 5-carboxy-gamma-chromanol [mitochondria] + acetyl-CoA [mitochondria] + AMP [mitochondria] + H+ [mitochondria] + H2O2 [mitochondria] + PPi [mitochondria]
   Genes: ACAA2

48. (No20) (HMR_6451No20)
   1.0175e-05 prot_P42126 [extracellular] + pmet_HMR_6451 [mitochondria] → 5-carboxy-gamma-chromanol [mitochondria] + acetyl-CoA [mitochondria] + AMP [mitochondria] + H+ [mitochondria] + H2O2 [mitochondria] + PPi [mitochondria]
   Genes: ECI1

49. (No21) (HMR_6451No21)
   4.6296e-05 prot_Q4G176 [extracellular] + pmet_HMR_6451 [mitochondria] → 5-carboxy-gamma-chromanol [mitochondria] + acetyl-CoA [mitochondria] + AMP [mitochondria] + H+ [mitochondria] + H2O2 [mitochondria] + PPi [mitochondria]
   Genes: ACSF3

50. (No22) (HMR_6451No22)
   8.4175e-07 prot_Q86TX2 [extracellular] + pmet_HMR_6451 [mitochondria] → 5-carboxy-gamma-chromanol [mitochondria] + acetyl-CoA [mitochondria] + AMP [mitochondria] + H+ [mitochondria] + H2O2 [mitochondria] + PPi [mitochondria]
   Genes: ACOT1

51. (No23) (HMR_6451No23)
   1.0175e-05 prot_O75521 [extracellular] + pmet_HMR_6451 [mitochondria] → 5-carboxy-gamma-chromanol [mitochondria] + acetyl-CoA [mitochondria] + AMP [mitochondria] + H+ [mitochondria] + H2O2 [mitochondria] + PPi [mitochondria]
   Genes: ECI2

52. (No24) (HMR_6451No24)
   4.5612e-06 prot_Q9UHK6 [extracellular] + pmet_HMR_6451 [mitochondria] → 5-carboxy-gamma-chromanol [mitochondria] + acetyl-CoA [mitochondria] + AMP [mitochondria] + H+ [mitochondria] + H2O2 [mitochondria] + PPi [mitochondria]
   Genes: AMACR

53. (No25) (HMR_6451No25)
   6.4094e-05 prot_Q9NUI1 [extracellular] + pmet_HMR_6451 [mitochondria] → 5-carboxy-gamma-chromanol [mitochondria] + acetyl-CoA [mitochondria] + AMP [mitochondria] + H+ [mitochondria] + H2O2 [mitochondria] + PPi [mitochondria]
   Genes: DECR2

54. (No2) (HMR_6450No2)
   1.5288e-07 prot_Q99714 [extracellular] + pmet_HMR_6450 [mitochondria] → 7-carboxy-gamma-tocotrienol [mitochondria] + AMP [mitochondria] + 2 H+ [mitochondria] + NADH [mitochondria] + PPi [mitochondria] + propanoyl-CoA [mitochondria]
   Genes: HSD17B10

55. (No3) (HMR_6450No3)
   2.3837e-06 prot_P40939 [extracellular] + pmet_HMR_6450 [mitochondria] → 7-carboxy-gamma-tocotrienol [mitochondria] + AMP [mitochondria] + 2 H+ [mitochondria] + NADH [mitochondria] + PPi [mitochondria] + propanoyl-CoA [mitochondria]
   Genes: HADHA

56. (No4) (HMR_6450No4)
   12.8601 prot_O15254 [extracellular] + pmet_HMR_6450 [mitochondria] → 7-carboxy-gamma-tocotrienol [mitochondria] + AMP [mitochondria] + 2 H+ [mitochondria] + NADH [mitochondria] + PPi [mitochondria] + propanoyl-CoA [mitochondria]
   Genes: ACOX3

57. (No5) (HMR_6450No5)
   8.4175e-07 prot_O00154 [extracellular] + pmet_HMR_6450 [mitochondria] → 7-carboxy-gamma-tocotrienol [mitochondria] + AMP [mitochondria] + 2 H+ [mitochondria] + NADH [mitochondria] + PPi [mitochondria] + propanoyl-CoA [mitochondria]
   Genes: ACOT7

58. (No6) (HMR_6450No6)
   1.5964e-07 prot_O14734 [extracellular] + pmet_HMR_6450 [mitochondria] → 7-carboxy-gamma-tocotrienol [mitochondria] + AMP [mitochondria] + 2 H+ [mitochondria] + NADH [mitochondria] + PPi [mitochondria] + propanoyl-CoA [mitochondria]
   Genes: ACOT8

59. (No7) (HMR_6450No7)
   8.4175e-07 prot_P49753 [extracellular] + pmet_HMR_6450 [mitochondria] → 7-carboxy-gamma-tocotrienol [mitochondria] + AMP [mitochondria] + 2 H+ [mitochondria] + NADH [mitochondria] + PPi [mitochondria] + propanoyl-CoA [mitochondria]
   Genes: ACOT2

60. (No8) (HMR_6450No8)
   4.9017e-08 prot_P30084 [extracellular] + pmet_HMR_6450 [mitochondria] → 7-carboxy-gamma-tocotrienol [mitochondria] + AMP [mitochondria] + 2 H+ [mitochondria] + NADH [mitochondria] + PPi [mitochondria] + propanoyl-CoA [mitochondria]
   Genes: ECHS1

61. (No9) (HMR_6450No9)
   4.6296e-05 prot_Q6PCB7 [extracellular] + pmet_HMR_6450 [mitochondria] → 7-carboxy-gamma-tocotrienol [mitochondria] + AMP [mitochondria] + 2 H+ [mitochondria] + NADH [mitochondria] + PPi [mitochondria] + propanoyl-CoA [mitochondria]
   Genes: SLC27A1

62. (No10) (HMR_6450No10)
   1.4172e-06 prot_P51659 [extracellular] + pmet_HMR_6450 [mitochondria] → 7-carboxy-gamma-tocotrienol [mitochondria] + AMP [mitochondria] + 2 H+ [mitochondria] + NADH [mitochondria] + PPi [mitochondria] + propanoyl-CoA [mitochondria]
   Genes: HSD17B4

63. (No11) (HMR_6450No11)
   1.8769e-05 prot_P55084 [extracellular] + pmet_HMR_6450 [mitochondria] → 7-carboxy-gamma-tocotrienol [mitochondria] + AMP [mitochondria] + 2 H+ [mitochondria] + NADH [mitochondria] + PPi [mitochondria] + propanoyl-CoA [mitochondria]
   Genes: HADHB

64. (No12) (HMR_6450No12)
   1.5288e-07 prot_Q16836 [extracellular] + pmet_HMR_6450 [mitochondria] → 7-carboxy-gamma-tocotrienol [mitochondria] + AMP [mitochondria] + 2 H+ [mitochondria] + NADH [mitochondria] + PPi [mitochondria] + propanoyl-CoA [mitochondria]
   Genes: HADH

65. (No13) (HMR_6450No13)
   4.6296e-05 prot_Q5K4L6 [extracellular] + pmet_HMR_6450 [mitochondria] → 7-carboxy-gamma-tocotrienol [mitochondria] + AMP [mitochondria] + 2 H+ [mitochondria] + NADH [mitochondria] + PPi [mitochondria] + propanoyl-CoA [mitochondria]
   Genes: SLC27A3

66. (No14) (HMR_6450No14)
   4.6296e-05 prot_Q4L235 [extracellular] + pmet_HMR_6450 [mitochondria] → 7-carboxy-gamma-tocotrienol [mitochondria] + AMP [mitochondria] + 2 H+ [mitochondria] + NADH [mitochondria] + PPi [mitochondria] + propanoyl-CoA [mitochondria]
   Genes: AASDH

67. (No15) (HMR_6450No15)
   12.8601 prot_Q15067 [extracellular] + pmet_HMR_6450 [mitochondria] → 7-carboxy-gamma-tocotrienol [mitochondria] + AMP [mitochondria] + 2 H+ [mitochondria] + NADH [mitochondria] + PPi [mitochondria] + propanoyl-CoA [mitochondria]
   Genes: ACOX1

68. (No16) (HMR_6450No16)
   4.6296e-05 prot_Q96CM8 [extracellular] + pmet_HMR_6450 [mitochondria] → 7-carboxy-gamma-tocotrienol [mitochondria] + AMP [mitochondria] + 2 H+ [mitochondria] + NADH [mitochondria] + PPi [mitochondria] + propanoyl-CoA [mitochondria]
   Genes: ACSF2

69. (No17) (HMR_6450No17)
   4.6296e-05 prot_Q6P1M0 [extracellular] + pmet_HMR_6450 [mitochondria] → 7-carboxy-gamma-tocotrienol [mitochondria] + AMP [mitochondria] + 2 H+ [mitochondria] + NADH [mitochondria] + PPi [mitochondria] + propanoyl-CoA [mitochondria]
   Genes: SLC27A4

70. (No18) (HMR_6450No18)
   1.8769e-05 prot_P42765 [extracellular] + pmet_HMR_6450 [mitochondria] → 7-carboxy-gamma-tocotrienol [mitochondria] + AMP [mitochondria] + 2 H+ [mitochondria] + NADH [mitochondria] + PPi [mitochondria] + propanoyl-CoA [mitochondria]
   Genes: ACAA2

71. (No19) (HMR_6450No19)
   4.6296e-05 prot_Q4G176 [extracellular] + pmet_HMR_6450 [mitochondria] → 7-carboxy-gamma-tocotrienol [mitochondria] + AMP [mitochondria] + 2 H+ [mitochondria] + NADH [mitochondria] + PPi [mitochondria] + propanoyl-CoA [mitochondria]
   Genes: ACSF3

72. (No20) (HMR_6450No20)
   8.4175e-07 prot_Q86TX2 [extracellular] + pmet_HMR_6450 [mitochondria] → 7-carboxy-gamma-tocotrienol [mitochondria] + AMP [mitochondria] + 2 H+ [mitochondria] + NADH [mitochondria] + PPi [mitochondria] + propanoyl-CoA [mitochondria]
   Genes: ACOT1

73. (No21) (HMR_6450No21)
   4.5612e-06 prot_Q9UHK6 [extracellular] + pmet_HMR_6450 [mitochondria] → 7-carboxy-gamma-tocotrienol [mitochondria] + AMP [mitochondria] + 2 H+ [mitochondria] + NADH [mitochondria] + PPi [mitochondria] + propanoyl-CoA [mitochondria]
   Genes: AMACR

74. (No2) (HMR_6448No2)
   1.5288e-07 prot_Q99714 [extracellular] + pmet_HMR_6448 [mitochondria] → 9-carboxy-gamma-tocotrienol [mitochondria] + acetyl-CoA [mitochondria] + AMP [mitochondria] + 2 H+ [mitochondria] + H2O2 [mitochondria] + NADH [mitochondria] + PPi [mitochondria]
   Genes: HSD17B10

75. (No3) (HMR_6448No3)
   2.3837e-06 prot_P40939 [extracellular] + pmet_HMR_6448 [mitochondria] → 9-carboxy-gamma-tocotrienol [mitochondria] + acetyl-CoA [mitochondria] + AMP [mitochondria] + 2 H+ [mitochondria] + H2O2 [mitochondria] + NADH [mitochondria] + PPi [mitochondria]
   Genes: HADHA

76. (No4) (HMR_6448No4)
   12.8601 prot_O15254 [extracellular] + pmet_HMR_6448 [mitochondria] → 9-carboxy-gamma-tocotrienol [mitochondria] + acetyl-CoA [mitochondria] + AMP [mitochondria] + 2 H+ [mitochondria] + H2O2 [mitochondria] + NADH [mitochondria] + PPi [mitochondria]
   Genes: ACOX3

77. (No5) (HMR_6448No5)
   8.4175e-07 prot_O00154 [extracellular] + pmet_HMR_6448 [mitochondria] → 9-carboxy-gamma-tocotrienol [mitochondria] + acetyl-CoA [mitochondria] + AMP [mitochondria] + 2 H+ [mitochondria] + H2O2 [mitochondria] + NADH [mitochondria] + PPi [mitochondria]
   Genes: ACOT7

78. (No6) (HMR_6448No6)
   1.5964e-07 prot_O14734 [extracellular] + pmet_HMR_6448 [mitochondria] → 9-carboxy-gamma-tocotrienol [mitochondria] + acetyl-CoA [mitochondria] + AMP [mitochondria] + 2 H+ [mitochondria] + H2O2 [mitochondria] + NADH [mitochondria] + PPi [mitochondria]
   Genes: ACOT8

79. (No7) (HMR_6448No7)
   6.4094e-05 prot_Q16698 [extracellular] + pmet_HMR_6448 [mitochondria] → 9-carboxy-gamma-tocotrienol [mitochondria] + acetyl-CoA [mitochondria] + AMP [mitochondria] + 2 H+ [mitochondria] + H2O2 [mitochondria] + NADH [mitochondria] + PPi [mitochondria]
   Genes: DECR1

80. (No8) (HMR_6448No8)
   8.4175e-07 prot_P49753 [extracellular] + pmet_HMR_6448 [mitochondria] → 9-carboxy-gamma-tocotrienol [mitochondria] + acetyl-CoA [mitochondria] + AMP [mitochondria] + 2 H+ [mitochondria] + H2O2 [mitochondria] + NADH [mitochondria] + PPi [mitochondria]
   Genes: ACOT2

81. (No9) (HMR_6448No9)
   4.9017e-08 prot_P30084 [extracellular] + pmet_HMR_6448 [mitochondria] → 9-carboxy-gamma-tocotrienol [mitochondria] + acetyl-CoA [mitochondria] + AMP [mitochondria] + 2 H+ [mitochondria] + H2O2 [mitochondria] + NADH [mitochondria] + PPi [mitochondria]
   Genes: ECHS1

82. (No10) (HMR_6448No10)
   4.6296e-05 prot_Q6PCB7 [extracellular] + pmet_HMR_6448 [mitochondria] → 9-carboxy-gamma-tocotrienol [mitochondria] + acetyl-CoA [mitochondria] + AMP [mitochondria] + 2 H+ [mitochondria] + H2O2 [mitochondria] + NADH [mitochondria] + PPi [mitochondria]
   Genes: SLC27A1

83. (No11) (HMR_6448No11)
   1.4172e-06 prot_P51659 [extracellular] + pmet_HMR_6448 [mitochondria] → 9-carboxy-gamma-tocotrienol [mitochondria] + acetyl-CoA [mitochondria] + AMP [mitochondria] + 2 H+ [mitochondria] + H2O2 [mitochondria] + NADH [mitochondria] + PPi [mitochondria]
   Genes: HSD17B4

84. (No12) (HMR_6448No12)
   1.8769e-05 prot_P55084 [extracellular] + pmet_HMR_6448 [mitochondria] → 9-carboxy-gamma-tocotrienol [mitochondria] + acetyl-CoA [mitochondria] + AMP [mitochondria] + 2 H+ [mitochondria] + H2O2 [mitochondria] + NADH [mitochondria] + PPi [mitochondria]
   Genes: HADHB

85. (No13) (HMR_6448No13)
   1.5288e-07 prot_Q16836 [extracellular] + pmet_HMR_6448 [mitochondria] → 9-carboxy-gamma-tocotrienol [mitochondria] + acetyl-CoA [mitochondria] + AMP [mitochondria] + 2 H+ [mitochondria] + H2O2 [mitochondria] + NADH [mitochondria] + PPi [mitochondria]
   Genes: HADH

86. (No14) (HMR_6448No14)
   4.6296e-05 prot_Q5K4L6 [extracellular] + pmet_HMR_6448 [mitochondria] → 9-carboxy-gamma-tocotrienol [mitochondria] + acetyl-CoA [mitochondria] + AMP [mitochondria] + 2 H+ [mitochondria] + H2O2 [mitochondria] + NADH [mitochondria] + PPi [mitochondria]
   Genes: SLC27A3

87. (No15) (HMR_6448No15)
   4.6296e-05 prot_Q4L235 [extracellular] + pmet_HMR_6448 [mitochondria] → 9-carboxy-gamma-tocotrienol [mitochondria] + acetyl-CoA [mitochondria] + AMP [mitochondria] + 2 H+ [mitochondria] + H2O2 [mitochondria] + NADH [mitochondria] + PPi [mitochondria]
   Genes: AASDH

88. (No16) (HMR_6448No16)
   12.8601 prot_Q15067 [extracellular] + pmet_HMR_6448 [mitochondria] → 9-carboxy-gamma-tocotrienol [mitochondria] + acetyl-CoA [mitochondria] + AMP [mitochondria] + 2 H+ [mitochondria] + H2O2 [mitochondria] + NADH [mitochondria] + PPi [mitochondria]
   Genes: ACOX1

89. (No17) (HMR_6448No17)
   4.6296e-05 prot_Q96CM8 [extracellular] + pmet_HMR_6448 [mitochondria] → 9-carboxy-gamma-tocotrienol [mitochondria] + acetyl-CoA [mitochondria] + AMP [mitochondria] + 2 H+ [mitochondria] + H2O2 [mitochondria] + NADH [mitochondria] + PPi [mitochondria]
   Genes: ACSF2

90. (No18) (HMR_6448No18)
   4.6296e-05 prot_Q6P1M0 [extracellular] + pmet_HMR_6448 [mitochondria] → 9-carboxy-gamma-tocotrienol [mitochondria] + acetyl-CoA [mitochondria] + AMP [mitochondria] + 2 H+ [mitochondria] + H2O2 [mitochondria] + NADH [mitochondria] + PPi [mitochondria]
   Genes: SLC27A4

91. (No19) (HMR_6448No19)
   1.8769e-05 prot_P42765 [extracellular] + pmet_HMR_6448 [mitochondria] → 9-carboxy-gamma-tocotrienol [mitochondria] + acetyl-CoA [mitochondria] + AMP [mitochondria] + 2 H+ [mitochondria] + H2O2 [mitochondria] + NADH [mitochondria] + PPi [mitochondria]
   Genes: ACAA2

92. (No20) (HMR_6448No20)
   1.0175e-05 prot_P42126 [extracellular] + pmet_HMR_6448 [mitochondria] → 9-carboxy-gamma-tocotrienol [mitochondria] + acetyl-CoA [mitochondria] + AMP [mitochondria] + 2 H+ [mitochondria] + H2O2 [mitochondria] + NADH [mitochondria] + PPi [mitochondria]
   Genes: ECI1

93. (No21) (HMR_6448No21)
   4.6296e-05 prot_Q4G176 [extracellular] + pmet_HMR_6448 [mitochondria] → 9-carboxy-gamma-tocotrienol [mitochondria] + acetyl-CoA [mitochondria] + AMP [mitochondria] + 2 H+ [mitochondria] + H2O2 [mitochondria] + NADH [mitochondria] + PPi [mitochondria]
   Genes: ACSF3

94. (No22) (HMR_6448No22)
   8.4175e-07 prot_Q86TX2 [extracellular] + pmet_HMR_6448 [mitochondria] → 9-carboxy-gamma-tocotrienol [mitochondria] + acetyl-CoA [mitochondria] + AMP [mitochondria] + 2 H+ [mitochondria] + H2O2 [mitochondria] + NADH [mitochondria] + PPi [mitochondria]
   Genes: ACOT1

95. (No23) (HMR_6448No23)
   1.0175e-05 prot_O75521 [extracellular] + pmet_HMR_6448 [mitochondria] → 9-carboxy-gamma-tocotrienol [mitochondria] + acetyl-CoA [mitochondria] + AMP [mitochondria] + 2 H+ [mitochondria] + H2O2 [mitochondria] + NADH [mitochondria] + PPi [mitochondria]
   Genes: ECI2

96. (No24) (HMR_6448No24)
   4.5612e-06 prot_Q9UHK6 [extracellular] + pmet_HMR_6448 [mitochondria] → 9-carboxy-gamma-tocotrienol [mitochondria] + acetyl-CoA [mitochondria] + AMP [mitochondria] + 2 H+ [mitochondria] + H2O2 [mitochondria] + NADH [mitochondria] + PPi [mitochondria]
   Genes: AMACR

97. (No25) (HMR_6448No25)
   6.4094e-05 prot_Q9NUI1 [extracellular] + pmet_HMR_6448 [mitochondria] → 9-carboxy-gamma-tocotrienol [mitochondria] + acetyl-CoA [mitochondria] + AMP [mitochondria] + 2 H+ [mitochondria] + H2O2 [mitochondria] + NADH [mitochondria] + PPi [mitochondria]
   Genes: DECR2

98. HMR_6470
   13-carboxy-gamma-tocopherol + ATP + CoA + 2 H2O + NAD+ + O2 → 11-carboxy-gamma-chromanol + AMP + 2 H+ + H2O2 + NADH + PPi + propanoyl-CoA  (mitochondria)

99. (arm) (arm_HMR_6471)
   11-carboxy-gamma-chromanol + ATP + CoA + 2 H2O + NAD+ + O2 → pmet_HMR_6471  (mitochondria)
   Genes: ACAA1 or HSD17B10 or HADHA or ACOX3 or ACOT7 or ACOT8 or ACOT2 or ECHS1 or SLC27A1 or HSD17B4 or HADHB or HADH or SLC27A3 or AASDH or ACOX1 or ACSF2 or SLC27A4 or ACAA2 or ACSF3 or ACOT1 or AMACR

100. (No1) (HMR_6471No1)
   1.8769e-05 prot_P09110 [extracellular] + pmet_HMR_6471 [mitochondria] → 9-carboxy-gamma-chromanol [mitochondria] + acetyl-CoA [mitochondria] + AMP [mitochondria] + 2 H+ [mitochondria] + H2O2 [mitochondria] + NADH [mitochondria] + PPi [mitochondria]
   Genes: ACAA1

101. (arm) (arm_HMR_6472)
   9-carboxy-gamma-chromanol + ATP + CoA + 2 H2O + NAD+ + O2 → pmet_HMR_6472  (mitochondria)
   Genes: ACAA1 or HSD17B10 or HADHA or ACOX3 or ACOT7 or ACOT8 or ACOT2 or ECHS1 or SLC27A1 or HSD17B4 or HADHB or HADH or SLC27A3 or AASDH or ACOX1 or ACSF2 or SLC27A4 or ACAA2 or ACSF3 or ACOT1 or AMACR

102. (No1) (HMR_6472No1)
   1.8769e-05 prot_P09110 [extracellular] + pmet_HMR_6472 [mitochondria] → 7-carboxy-gamma-chromanol [mitochondria] + AMP [mitochondria] + 2 H+ [mitochondria] + H2O2 [mitochondria] + NADH [mitochondria] + PPi [mitochondria] + propanoyl-CoA [mitochondria]
   Genes: ACAA1

103. (arm) (arm_HMR_6473)
   7-carboxy-gamma-chromanol + ATP + CoA + 2 H2O + NAD+ + O2 → pmet_HMR_6473  (mitochondria)
   Genes: ACAA1 or HSD17B10 or HADHA or ACOX3 or ACOT7 or ACOT8 or ACOT2 or ECHS1 or SLC27A1 or HSD17B4 or HADHB or HADH or SLC27A3 or AASDH or ACOX1 or ACSF2 or SLC27A4 or ACAA2 or ACSF3 or ACOT1 or AMACR

104. (No1) (HMR_6473No1)
   1.8769e-05 prot_P09110 [extracellular] + pmet_HMR_6473 [mitochondria] → 5-carboxy-gamma-chromanol [mitochondria] + acetyl-CoA [mitochondria] + AMP [mitochondria] + 2 H+ [mitochondria] + H2O2 [mitochondria] + NADH [mitochondria] + PPi [mitochondria]
   Genes: ACAA1

105. (No2) (HMR_6473No2)
   1.5288e-07 prot_Q99714 [extracellular] + pmet_HMR_6473 [mitochondria] → 5-carboxy-gamma-chromanol [mitochondria] + acetyl-CoA [mitochondria] + AMP [mitochondria] + 2 H+ [mitochondria] + H2O2 [mitochondria] + NADH [mitochondria] + PPi [mitochondria]
   Genes: HSD17B10

106. (No3) (HMR_6473No3)
   2.3837e-06 prot_P40939 [extracellular] + pmet_HMR_6473 [mitochondria] → 5-carboxy-gamma-chromanol [mitochondria] + acetyl-CoA [mitochondria] + AMP [mitochondria] + 2 H+ [mitochondria] + H2O2 [mitochondria] + NADH [mitochondria] + PPi [mitochondria]
   Genes: HADHA

107. (No4) (HMR_6473No4)
   12.8601 prot_O15254 [extracellular] + pmet_HMR_6473 [mitochondria] → 5-carboxy-gamma-chromanol [mitochondria] + acetyl-CoA [mitochondria] + AMP [mitochondria] + 2 H+ [mitochondria] + H2O2 [mitochondria] + NADH [mitochondria] + PPi [mitochondria]
   Genes: ACOX3